One subsystem of modelGb7_bin15 (Angione-Lab/XTREAM-WP2-metabolic-modelling), a genome-scale metabolic model of an organism or community that the file does not name: 8 reactions and 1 gene.
The model file names no subsystems; reactions are grouped by the subsystem or pathway that their identifiers have in BiGG, VMH, KEGG or MetaCyc, so a group may be only a fragment of its pathway.

1. L Alaninylhistidine  Ala His  transport via ABC system  periplasm
   L alaninylhistidine [periplasm] + ATP [cytosol] + H2O [cytosol] -> ADP [cytosol] + L alaninylhistidine [cytosol] + H+ [cytosol] + Phosphate [cytosol]

2. L Alaninylleucine  Ala Leu  transport via ABC system  periplasm
   L alaninylleucine [periplasm] + ATP [cytosol] + H2O [cytosol] -> ADP [cytosol] + L alaninylleucine [cytosol] + H+ [cytosol] + Phosphate [cytosol]

3. L Alaninylthreonine  Ala thr  transport via ABC system  periplasm
   L alaninylthreonine [periplasm] + ATP [cytosol] + H2O [cytosol] -> ADP [cytosol] + L alaninylthreonine [cytosol] + H+ [cytosol] + Phosphate [cytosol]

4. L Alaninyltryptophan  Ala Trp  transport via ABC system  periplasm
   L alaninyltryptophan [periplasm] + ATP [cytosol] + H2O [cytosol] -> ADP [cytosol] + L alaninyltryptophan [cytosol] + H+ [cytosol] + Phosphate [cytosol]

5. L Glycinylmethionine  Gly Met  transport via ABC system  periplasm
   ATP [cytosol] + L Glycinylmethionine [periplasm] + H2O [cytosol] -> ADP [cytosol] + L Glycinylmethionine [cytosol] + H+ [cytosol] + Phosphate [cytosol]

6. L Glycinilphenylalanin  Gly Phe  transport via ABC system  periplasm
   ATP [cytosol] + Glycylphenylalanine [periplasm] + H2O [cytosol] -> ADP [cytosol] + Glycylphenylalanine [cytosol] + H+ [cytosol] + Phosphate [cytosol]

7. L Glycinylserine  Gly Ser  transport via ABC system  periplasm
   ATP [cytosol] + L glycinylserine [periplasm] + H2O [cytosol] -> ADP [cytosol] + L glycinylserine [cytosol] + H+ [cytosol] + Phosphate [cytosol]

8. Urea transport via ABC system (periplasm)
   ATP [cytosol] + H2O [cytosol] + Urea [periplasm] -> ADP [cytosol] + H+ [cytosol] + Phosphate [cytosol] + Urea [cytosol]
   Genes: NODE_199072_length_1180_cov_104_462222

Subsystem: Transport, ABC system